AGORA2 Escherichia coli KTE158: Geraniol degradation
Organism: Escherichia coli KTE158
4 reactions and 9 genes.

1. geranyl-diphosphate diphosphate-lyase [(3R)-linalool-forming] (GDPDPL)
   Geranyl diphosphate + H2O <-> (3R)-Linalool + Diphosphate  (cytosol)
   Genes: WP_001309396.1 or A31C_RS14615

2. geranial:NAD+ oxidoreductase (GRNLOR)
   H2O + NAD+ + trans-Citral <-> Geranic acid + 2 H+ + NADH  (cytosol)
   Genes: A31C_RS02275 or WP_001289182.1 or WP_000799946.1

3. 3-hydroxy-5-methylhex-4-enoyl-CoA:NAD+ oxidoreductase (HMHOR)
   3-Hydroxy-5-methylhex-4-enoyl-CoA + NAD+ <-> 5-Methyl-3-oxo-4-hexenoyl-CoA + H+ + NADH  (cytosol)
   Genes: A31C_RS00025 or A31C_RS07590

4. 3-hydroxy-3-(4-methylpent-3-en-1-yl)glutaryl-CoA acetate-lyase (HMPGCOAAL)
   3-Hydroxy-3-(4-methylpent-3-en-1-yl)glutaryl-CoA <-> 7-Methyl-3-oxo-6-octenoyl-CoA + Acetate  (cytosol)
   Genes: WP_000224714.1 or A31C_RS03205